A KEGG organism pathway
Organism: Blattabacterium sp. (Blattella germanica) Bge (Prokaryotes > Bacteria > Bacteroidota > Blattabacterium)
Genes are placed on KEGG's reference pathway by orthology. The organism may not use every step.

Reaction sequence 1 (genes listed for only part of it)
(1) L-Glutamate => N-Acetyl-L-glutamate. Reaction R00259. No gene is listed for this step.
(2) N-Acetyl-L-glutamate => N-Acetyl-L-glutamate 5-phosphate. ATP + N-Acetyl-L-glutamate <=> ADP + N-Acetyl-L-glutamate 5-phosphate (R02649, EC 2.7.2.8). Catalysed by acetylglutamate kinase: argB (BLBBGE_319).
(3) N-Acetyl-L-glutamate 5-phosphate => N-Acetyl-L-glutamate 5-semialdehyde. N-Acetyl-L-glutamate 5-semialdehyde + Orthophosphate + NADP+ <=> N-Acetyl-L-glutamate 5-phosphate + NADPH + H+ (R03443, EC 1.2.1.38). Catalysed by N-acetyl-gamma-glutamyl-phosphate reductase: argC (BLBBGE_314).
(4) N-Acetyl-L-glutamate 5-semialdehyde => N-Acetylornithine. N-Acetylornithine + 2-Oxoglutarate <=> N-Acetyl-L-glutamate 5-semialdehyde + L-Glutamate (R02283, EC 2.6.1.11). Catalysed by acetylornithine/N-succinyldiaminopimelate aminotransferase: argD (BLBBGE_315), BLBBGE_623.
(5) N-Acetylornithine + Carbamoyl phosphate => N-Acetyl-L-citrulline. Reaction R07245. No gene is listed for this step.
(6) N-Acetyl-L-citrulline => L-Citrulline. N-Acetyl-L-citrulline + H2O <=> Acetate + L-Citrulline (R09107, EC 3.5.1.16). Catalysed by acetylornithine deacetylase: BLBBGE_320.
(7) L-Citrulline + L-Aspartate => N-(L-Arginino)succinate. ATP + L-Citrulline + L-Aspartate <=> AMP + Diphosphate + N-(L-Arginino)succinate (R01954, EC 6.3.4.5). Catalysed by argininosuccinate synthase: BLBBGE_313.
(8) N-(L-Arginino)succinate => L-Arginine + Fumarate. N-(L-Arginino)succinate <=> Fumarate + L-Arginine (R01086, EC 4.3.2.1). Catalysed by argininosuccinate lyase: argH (BLBBGE_364).

Further reactions
* N-Acetylornithine => L-Ornithine. N-Acetylornithine + H2O <=> Acetate + L-Ornithine (R00669, EC 3.5.1.16). Catalysed by acetylornithine deacetylase: BLBBGE_320.
* L-Glutamate <=> Ammonia. L-Glutamate + NAD+ + H2O <=> 2-Oxoglutarate + Ammonia + NADH + H+ (R00243, EC 1.4.1.3). Catalysed by glutamate dehydrogenase (NAD(P)+): gdhA (BLBBGE_121).
* L-Glutamate <=> Ammonia. L-Glutamate + NADP+ + H2O <=> 2-Oxoglutarate + Ammonia + NADPH + H+ (R00248, EC 1.4.1.3). Catalysed by glutamate dehydrogenase (NAD(P)+): gdhA.
* Urea => Ammonia + HCO3-. Urea + 2 H2O <=> HCO3- + 2 Ammonia (R13420, EC 3.5.1.5). Catalysed by urease subunit alpha: ureC (BLBBGE_503); urease subunit gamma/beta: ureAB (BLBBGE_502).
* 2-Oxoglutarate => L-Glutamate. L-Aspartate + 2-Oxoglutarate <=> Oxaloacetate + L-Glutamate (R00355, EC 2.6.1.1). Catalysed by aspartate aminotransferase: aspC (BLBBGE_355).

The pathway described above: Arginine biosynthesis - Blattabacterium sp. (Blattella germanica) Bge
KEGG pathway bbl00220
Class: Metabolism > Amino acid metabolism
